NAD Metabolism in an organism or community that the file does not name
Subsystem of NT5076 (franciscozorrilla/melanie_screen_GEMs), a genome-scale metabolic model of an organism or community that the file does not name. It holds 5 reactions and 2 genes.
The model file names no subsystems; reactions are grouped by the subsystem or pathway that their identifiers have in BiGG, VMH, KEGG or MetaCyc, so a group may be only a fragment of its pathway.

reaction | equation | compartment | EC | gene rule | PMID
NADS2: Nicotinate-mononucleotide adenylyltransferase | ATP + Deamino-NAD+ + L-Glutamine + H2O => AMP + L-Glutamate + H+ + Nicotinamide adenine dinucleotide + Diphosphate | cytosol | 6.3.5.1 | NZ_AAXA02000010_1_52 | -
NMNHYD: Nicotinamide ribonucleotide phosphohydrolase | H2O + NMN => Phosphate + N Ribosylnicotinamide C11H15N2O5 | cytosol | 3.1.3.5 | NZ_AAXA02000011_1_192 | -
NP1: Nucleotide phosphatase | H+ + Nicotinate + Alpha-D-Ribose 1-phosphate => Phosphate + Nicotinate D-ribonucleoside | cytosol | 2.4.2.1 | - | -
NICRNS: Nicotinate D-ribonucleotide synthase (ATP) | ATP + Nicotinate D-ribonucleoside => ADP + H+ + Nicotinate D-ribonucleotide | cytosol | 2.7.1.173 | NZ_AAXA02000011_1_192 | -
NT5C: 5'-nucleotidase | H2O + Nicotinate D-ribonucleotide => Phosphate + Nicotinate D-ribonucleoside | cytosol | 3.1.3.5 | - | -

Genes: NZ_AAXA02000010_1_52, NZ_AAXA02000011_1_192